16bestgem Ectocarpus sp6 SP: arsenic detoxification (yeast)
Organism: Ectocarpus
3 reactions and 3 genes.

reaction | equation | compartment | EC | gene rule | PMID
RXN-982: arsenate reductase (glutaredoxin) | arsenate + glutathione + a reduced glutaredoxin + 2 H+ → arsenous acid + a [glutaredoxin]-glutathione disulfide + H2O | cytosol | - | (Ecto_sp6_S_contig13_2874_1) or (Ecto_sp6_S_contig36_10607_1) or (Ecto_sp6_S_contig11_1376_1) | -
RXN-21019 | arsenous acid + 3 glutathione → arsenic triglutathione + 3 H2O | cytosol | - | - | -
RXN-22315 | arsenous acid ⇌ arsenite + H+ | cytosol | - | - | -

Genes: Ecto_sp6_S_contig13_2874_1, Ecto_sp6_S_contig36_10607_1, Ecto_sp6_S_contig11_1376_1